One subsystem of Path2Models BMID000000142746, a genome-scale metabolic model of Pseudomonas aeruginosa DK2: 17 reactions and 24 genes.
The model assigns no subsystems; reactions are grouped by the KEGG pathway of their KEGG reaction, so a group may be only a fragment of its pathway. Arrows are two-way because the pipeline did not curate directions.

reaction | equation | compartment | EC | gene rule | PMID
4-imidazolone-5-propanoate amidohydrolase | H(+) + H2O + 4-Imidazolone-5-propanoate <-> H(+) + N-formimidoyl-L-glutamate(1-) | intracellular | 3.5.2.7 | PADK2_26955 | -
N-Formimino-L-glutamate iminohydrolase | H2O + N-formimidoyl-L-glutamate(1-) <-> N-formyl-L-glutamate(2-) + NH4(+) | intracellular | 3.5.3.13 | PADK2_27025 | -
L-histidine ammonia-lyase (urocanate-forming) | NH4(+) + trans-urocanate <-> L-histidine zwitterion | intracellular | 4.3.1.3 | PADK2_26960 or PADK2_26985 | -
L-histidinal:NAD+ oxidoreductase | H2O + L-histidinal + NAD(+) <-> 2 H(+) + NADH(2-) + L-histidine zwitterion | intracellular | 1.1.1.23 | PADK2_23170 | -
Imidazole acetaldehyde:NAD+ oxidoreductase | 2 H(+) + NADH(2-) + imidazole-4-acetate <-> imidazole-4-acetaldehyde + H2O + NAD(+) | intracellular | 1.2.1.3 | PADK2_04215 or PADK2_15730 or PADK2_20550 or PADK2_25985 | -
L-Histidinol:NAD+ oxidoreductase | H(+) + NADH(2-) + L-histidinal <-> L-histidinol(1+) + NAD(+) | intracellular | 1.1.1.23 | PADK2_23170 | -
N-Methylhistamine:oxygen oxidoreductase (deaminating) (copper-containing) | H2O + N(tele)-methylhistaminium + dioxygen <-> NH4(+) + hydrogen peroxide + 1-methylimidazole-4-acetaldehyde | intracellular | 1.4.3.4 | PADK2_02120 | -
N-Formimino-L-glutamate formiminohydrolase | H2O + N-formimidoyl-L-glutamate(1-) <-> formamide + L-glutamate | intracellular | 3.5.3.8 | PADK2_08460 or PADK2_26950 | -
5-Amino-2-oxopentanoate:2-oxoglutarate aminotransferase | 3-(imidazol-4-yl)-2-oxopropyl phosphate(2-) + L-glutamate <-> L-histidinol phosphate(1-) + 2-oxoglutarate | intracellular | 2.6.1.9 | PADK2_08510 or PADK2_12585 or PADK2_23165 | -
R04558 | H(+) + D-erythro-1-(imidazol-4-yl)glycerol 3-phosphate(2-) + 5-amino-1-(5-phospho-D-ribosyl)imidazole-4-carboxamide(2-) + L-glutamate <-> 5-[(5-phospho-1-deoxy-D-ribulos-1-ylimino)methylamino]-1-(5-phospho-D-ribosyl)imidazole-4-carboxamide + L-glutamine zwitterion | intracellular | 2.4.2.-, 4.1.3.- | PADK2_27195 or PADK2_27210 | -
N-(5'-Phospho-D-ribosylformimino)-5-amino-1- (5''-phospho-D-ribosyl)-4-imidazolecarboxamide ketol-isomerase | 1-(5-phospho-D-ribosyl)-5-[(5-phospho-D-ribosylamino)methylideneamino]imidazole-4-carboxamide(4-) <-> 5-[(5-phospho-1-deoxy-D-ribulos-1-ylimino)methylamino]-1-(5-phospho-D-ribosyl)imidazole-4-carboxamide | intracellular | 5.3.1.16 | PADK2_27200 | -
5-Formiminotetrahydrofolate:L-glutamate N-formiminotransferase | L-glutamate + 5-formimidoyltetrahydrofolate(2-) <-> N-formimidoyl-L-glutamate(1-) + (6S)-5,6,7,8-tetrahydrofolate | intracellular | 2.1.2.5, 4.3.1.4 | PADK2_08460 or PADK2_26950 | -
4,5-Dihydro-4-oxo-5-imidazolepropanoate hydro-lyase | H(+) + 4-Imidazolone-5-propanoate <-> H(+) + H2O + trans-urocanate | intracellular | 4.2.1.49 | PADK2_26995 | -
1-(5-phospho-D-ribosyl)-ATP:diphosphate phospho-alpha-D-ribosyl-transferase | ATP + 5-phosphoribosyl diphosphate <-> diphosphate(3-) + 1-(5-phospho-D-ribosyl)-ATP | intracellular | 2.4.2.17 | PADK2_23175 or PADK2_26185 | -
Phosphoribosyl-ATP pyrophosphohydrolase | H(+) + diphosphate(3-) + 1-(5-phosphoribosyl)-5'-AMP <-> 1-(5-phospho-D-ribosyl)-ATP + H2O | intracellular | 3.6.1.31 | PADK2_26830 | -
D-erythro-1-(Imidazol-4-yl)glycerol 3-phosphate hydro-lyase | 3-(imidazol-4-yl)-2-oxopropyl phosphate(2-) + H2O <-> D-erythro-1-(imidazol-4-yl)glycerol 3-phosphate(2-) | intracellular | 4.2.1.19 | PADK2_27215 | -
1-(5-phospho-D-ribosyl)-AMP 1,6-hydrolase | 1-(5-phospho-D-ribosyl)-5-[(5-phospho-D-ribosylamino)methylideneamino]imidazole-4-carboxamide(4-) <-> 1-(5-phosphoribosyl)-5'-AMP + H2O | intracellular | 3.5.4.19 | PADK2_26825 | -

Genes: PADK2_27025, PADK2_08460, PADK2_26950, PADK2_26955, PADK2_26995, PADK2_26960, PADK2_26985, PADK2_04215, PADK2_15730, PADK2_20550, PADK2_25985, PADK2_02120, PADK2_23175, PADK2_26185, PADK2_23170, PADK2_08510, PADK2_12585, PADK2_23165, PADK2_27215, PADK2_27200, PADK2_26825, PADK2_26830, PADK2_27195, PADK2_27210

Subsystem: Histidine metabolism